Path2Models BMID000000141113: Nicotinate and nicotinamide metabolism
Organism: Tetragenococcus halophilus (strain DSM 20338 / JCM 20259 / NCIMB 9735 / NBRC 12172)
18 reactions and 16 genes.
The model assigns no subsystems; reactions are grouped by the KEGG pathway of their KEGG reaction, so a group may be only a fragment of its pathway. Arrows are two-way because the pipeline did not curate directions.

- H(+) + hydrogen peroxide + Iminoaspartate ⇌ dioxygen + L-aspartate(1-) in the intracellular. L-aspartate:oxygen oxidoreductase (EC 1.4.3.16), no gene assigned.
- Iminoaspartate + glycerone phosphate ⇌ 2 H2O + quinolinate(2-) + phosphate in the intracellular. glycerone phosphate:iminosuccinate alkyltransferase (cyclizing) (EC 2.5.1.72), no gene assigned.
- 2 H(+) + 5-phosphoribosyl diphosphate + quinolinate(2-) ⇌ diphosphate(3-) + CO(2) + nicotinate beta-D-ribonucleotide in the intracellular. Nicotinate-nucleotide:pyrophosphate phosphoribosyltransferase (carboxylating) (EC 2.4.2.19), no gene assigned.
- H(+) + nicotinate beta-D-ribonucleotide + ATP ⇌ diphosphate(3-) + deamido-NAD(2-) in the intracellular. ATP:nicotinamide-nucleotide adenylyltransferase (EC 2.7.7.1, 2.7.7.18), encoded by TEH_12640 or MetaCyc_GJV6_1278_MONOMER.
- H(+) + diphosphate(3-) + AMP + NAD(+) ⇌ NH4(+) + ATP + deamido-NAD(2-) in the intracellular. deamido-NAD+:ammonia ligase (AMP-forming) (EC 6.3.1.5, 6.3.5.1), encoded by TEH_11280 or MetaCyc_GJV6_1141_MONOMER.
- H2O + ATP + deamido-NAD(2-) + L-glutamine zwitterion ⇌ H(+) + diphosphate(3-) + AMP + NAD(+) + L-glutamate in the intracellular. Deamido-NAD+:L-glutamine amido-ligase (AMP-forming) (EC 6.3.1.5, 6.3.5.1), encoded by TEH_11280 or MetaCyc_GJV6_1141_MONOMER.
- H(+) + ATP + beta-nicotinamide D-ribonucleotide ⇌ diphosphate(3-) + NAD(+) in the intracellular. ATP:nicotinamide-nucleotide adenylyltransferase (EC 2.7.7.1, 2.7.7.18), encoded by TEH_12640.
- H(+) + NADP(+) + ADP ⇌ ATP + NAD(+) in the intracellular. ATP:NAD+ 2'-phosphotransferase (EC 2.7.1.23), encoded by TEH_06820 or MetaCyc_GJV6_685_MONOMER.
- NADPH + NAD(+) ⇌ NADH(2-) + NADP(+) in the intracellular. NADPH:NAD+ oxidoreductase (EC 1.6.1.1, 1.6.1.2), encoded by TEH_06820.
- H2O + NAD(+) ⇌ H(+) + nicotinamide + ADP-D-ribose in the intracellular. NAD nucleosidase, mitochondrial (EC 3.2.2.5, 3.2.2.6, 3.5.1.-), no gene assigned.
- H(+) + nicotinamide + beta-D-ribose ⇌ beta-nicotinamide D-riboside + H2O in the intracellular. N-ribosylnicotinamide ribohydrolase (EC 3.2.2.1, 3.2.2.3), encoded by TEH_18810 or TEH_18890.
- H(+) + nicotinamide + alpha-D-ribose 1-phosphate(2-) ⇌ beta-nicotinamide D-riboside + phosphate in the intracellular. N-Ribosylnicotinamide:orthophosphate ribosyltransferase (EC 2.4.2.1), encoded by TEH_22940 or TEH_22950.
- H2O + nicotinamide ⇌ NH4(+) + nicotinate in the intracellular. Nicotinamide amidohydrolase (EC 3.5.1.19), encoded by MetaCyc_GJV6_409_MONOMER or MetaCyc_GJV6_415_MONOMER or MetaCyc_GJV6_1267_MONOMER.
- H(+) + nicotinate + alpha-D-ribose 1-phosphate(2-) ⇌ beta-D-ribosylnicotinate + phosphate in the intracellular. Nicotinate D-ribonucleoside:orthophosphate ribosyltransferase (EC 2.4.2.1), encoded by TEH_22940 or TEH_22950.
- H(+) + nicotinate + 5-phosphoribosyl diphosphate ⇌ diphosphate(3-) + nicotinate beta-D-ribonucleotide in the intracellular. Nicotinate D-ribonucleotide:diphosphate phosphoribosyltransferase (EC 2.4.2.11), encoded by TEH_11270 or MetaCyc_GJV6_1140_MONOMER.
- H2O + beta-nicotinamide D-ribonucleotide ⇌ NH4(+) + nicotinate beta-D-ribonucleotide in the intracellular. Nicotinamide-D-ribonucleotide amidohydrolase (EC 3.5.1.42), encoded by MetaCyc_GJV6_36_MONOMER.
- H2O + beta-nicotinamide D-ribonucleotide ⇌ H(+) + nicotinamide + D-ribose 5-phosphate in the intracellular. Nicotinamide D-ribonucleotide phosphoribohydrolase (EC 3.2.2.14), no gene assigned.
- H2O + NAD(+) ⇌ 2 H(+) + AMP + beta-nicotinamide D-ribonucleotide in the intracellular. NAD+ phosphohydrolase (EC 3.6.1.22, 3.6.1.9, 6.5.1.2), no gene assigned.